Porphyrin and chlorophyll metabolism in Limosilactobacillus reuteri
Subsystem of Lreu_DSM200016 (Lactobacillus_reuteri_MM41A_GEM), a genome-scale metabolic model of Limosilactobacillus reuteri. It holds 3 reactions and 4 genes.
The model file names no subsystems; reactions are grouped by the subsystem or pathway that their identifiers have in BiGG, VMH, KEGG or MetaCyc, so a group may be only a fragment of its pathway.

reaction | equation | compartment | EC | gene rule | PMID
Cob(II)yrinate a,c diamide <=> Cob(I)yrinate a,c diamide | 2 Cob(II)yrinate a,c diamide + NADH -> 2 Cob(I)yrinate a,c diamide + H+ + NAD+ | cytosol | - | LREU_RS09000 | -
Cob(I)yrinate a,c diamide <=>  Adenosyl cobyrinate a,c diamide | ATP + Cob(I)yrinate a,c diamide + H2O -> Adenosyl cobyrinate diamide + Phosphate + Diphosphate | cytosol | - | LREU_RS09055 or LREU_RS08995 | -
Adenosyl cobyrinate a,c diamide  <=> Adenosyl cobyrinate hexaamide | Adenosyl cobyrinate diamide + 4 ATP + 4 L-Glutamine + 4 H2O -> adenosyl-cobyric acid + 4 ADP + 4 L-Glutamate + 4 H+ + 4 Phosphate | cytosol | - | LREU_RS08895 | -